Gut microbiome atlas model msp_0308: Streptomycin biosynthesis
Organism: [Clostridium] saccharolyticum 2 (metagenomic species pangenome msp_0308)
7 reactions.
The model file names no subsystems; reactions are grouped by the subsystem or pathway that their identifiers have in BiGG, VMH, KEGG or MetaCyc, so a group may be only a fragment of its pathway.

- ATP + D-Glucose => ADP + D-glucose-6-phosphate in the cytosol. ATP:D-glucose 6-phosphotransferase (EC 2.7.1.1, 2.7.1.2), no gene assigned.
- NADH + H+ + 2-Inosose => NAD + L-Inositol in the cytosol. myo-Inositol:NAD+ 2-oxidoreductase (EC 1.1.1.18), no gene assigned.
- H2O + Inositol 3-phosphate => Phosphate + H+ + L-Inositol in the cytosol. 1D-myo-Inositol 3-phosphate phosphahydrolase (EC 3.1.3.25), no gene assigned.
- Glucose-1-phosphate + TTP <=> PPi + dTDPglucose in the cytosol. dTTP:alpha-D-glucose-1-phosphate thymidylyltransferase (EC 2.7.7.24, 2.7.7.33), no gene assigned.
- dTDPglucose => H2O + dTDP-4-oxo-6-deoxy-D-glucose in the cytosol. dTDPglucose 4,6-hydro-lyase (EC 4.2.1.46), no gene assigned.
- dTDP-4-oxo-6-deoxy-D-glucose <=> dTDP-4-oxo-L-rhamnose in the cytosol. dTDP-4-dehydro-6-deoxy-D-glucose 3,5-epimerase (EC 5.1.3.13), no gene assigned.
- NADPH + H+ + dTDP-4-oxo-L-rhamnose => NADP + dTDP-rhamnose in the cytosol. dTDP-6-deoxy-L-mannose:NADP+ 4-oxidoreductase (EC 1.1.1.133), no gene assigned.